AGORA2 Staphylococcus aureus subsp aureus 11819 97: Lysine metabolism
Organism: Staphylococcus aureus subsp aureus 11819 97
8 reactions and 9 genes.

reaction | equation | compartment | EC | gene rule | PMID
4-hydroxy-tetrahydrodipicolinate synthase | L-Aspartate 4-semialdehyde + Pyruvate ⇌ 4-hydroxy-tetrahydrodipicolinate + H2O + H+ | cytosol | - | 1123523.3.1330.peg | -
4-hydroxy-tetrahydrodipicolinate reductase | 4-hydroxy-tetrahydrodipicolinate + H+ + NADH ⇌ H2O + NAD+ + 2,3,4,5-Tetrahydrodipicolinate | cytosol | - | 1123523.3.1331.peg | -
L,L-diaminopimelate aminotransferase (irreversible) | L-glutamate + H2O + H+ + 2,3,4,5-Tetrahydrodipicolinate → LL-2,6-Diaminoheptanedioate + 2-Oxoglutarate | cytosol | - | 1123523.3.1332.peg | -
diaminopimelate epimerase | LL-2,6-Diaminoheptanedioate ⇌ meso-2,6-Diaminoheptanedioate | cytosol | 5.1.1.7 | MS7_RS07240 | -
diaminopimelate decarboxylase | meso-2,6-Diaminoheptanedioate + H+ → CO2 + L-lysine | cytosol | 4.1.1.20 | 1123523.3.1669_21.peg | -
lysine decarboxylase | H+ + L-lysine → 1,5-Diaminopentane + CO2 | cytosol | 4.1.1.18 | MS7_RS02495 | -
Acetyl-L,L-diaminopimelate aminotransferase | 2-Oxoglutarate + N6-Acetyl-LL-2,6-diaminoheptanedioate ⇌ N Acetyl L 2 amino 6 oxopimelate + L-glutamate | cytosol | 2.6.1.- | 1123523.3.1333.peg or 1123523.3.2277.peg | -
N-acetyl-L,L-diaminopimelate deacetylase irreversible | H2O + N6-Acetyl-LL-2,6-diaminoheptanedioate → LL-2,6-Diaminoheptanedioate + Acetate | cytosol | - | 1123523.3.1334_18.peg | -

Genes: 1123523.3.1332.peg, 1123523.3.1331.peg, 1123523.3.1330.peg, 1123523.3.1333.peg, 1123523.3.2277.peg, 1123523.3.1334_18.peg, 1123523.3.1669_21.peg, MS7_RS07240, MS7_RS02495